Riboflavin metabolism - Wolbachia endosymbiont of Howardula sp. HA_SPA
KEGG pathway wenh00740
Organism: Wolbachia endosymbiont of Howardula sp. HA_SPA (Prokaryotes > Bacteria > Alphaproteobacteria > Wolbachia)
The steps and any description are KEGG's general ones. This genome's genes are matched to them by orthology.
Only part of this genome's gene assignments is listed here.
Class: Metabolism > Metabolism of cofactors and vitamins

Reactions:
- D-Ribulose 5-phosphate => L-3,4-Dihydroxybutan-2-one 4-phosphate. D-Ribulose 5-phosphate <=> L-3,4-Dihydroxybutan-2-one 4-phosphate + Formate (R07281, EC 4.1.99.12). Catalysed by 3,4-dihydroxy 2-butanone 4-phosphate synthase: ribB (MC061_02490).
